One subsystem of KBase model GCF_000018545.1, a genome-scale metabolic model of Sinorhizobium fredii NGR234: 20 reactions and 28 genes.
The model file names no subsystems; reactions are grouped by the subsystem or pathway that their identifiers have in BiGG, VMH, KEGG or MetaCyc, so a group may be only a fragment of its pathway.

1. ATP:D-ribose 5-phosphotransferase, EC 2.7.1.15
   ATP + D-Ribose <-> ADP + H+ + ribose-5-phosphate  (cytosol)
   Genes: NGR_b12900 and NGR_b19470 and NGR_c00540
   KEGG R01051

2. D-ribose-5-phosphate aldose-ketose-isomerase, EC 5.3.1.6
   ribose-5-phosphate <-> D-Ribulose5-phosphate  (cytosol)
   Genes: NGR_c17020 or (NGR_b17380 and NGR_c06620)
   KEGG R01056

3. D-Ribulose-5-phosphate 3-epimerase, EC 5.1.3.1
   D-Ribulose5-phosphate <-> D-Xylulose5-phosphate  (cytosol)
   Genes: NGR_c15200
   KEGG R01529

4. D-Xylulose 5-phosphate D-glyceraldehyde-3-phosphate-lyase (adding phosphate; acetyl-phosphate-forming), EC 4.1.2.22, 4.1.2.9
   Phosphate + D-Xylulose5-phosphate -> H2O + Glyceraldehyde3-phosphate + Acetylphosphate  (cytosol)
   Genes: NGR_c05700
   KEGG R01621

5. 2-dehydro-3-deoxy-D-gluconate-6-phosphate D-glyceraldehyde-3-phosphate-lyase, EC 4.1.2.-, 4.1.2.14
   2-Keto-3-deoxy-6-phosphogluconate <-> Pyruvate + Glyceraldehyde3-phosphate  (cytosol)
   Genes: NGR_c29340
   KEGG R05605

6. sedoheptulose-7-phosphate:D-glyceraldehyde-3-phosphate glyceronetransferase, EC 2.2.1.2
   Glyceraldehyde3-phosphate + Sedoheptulose7-phosphate <-> D-fructose-6-phosphate + D-Erythrose4-phosphate  (cytosol)
   Genes: NGR_c31170
   KEGG R08575

7. 2-deoxy-D-ribose-5-phosphate acetaldehyde-lyase (D-glyceraldehyde-3-phosphate-forming), EC 4.1.2.4
   deoxyribose-5-phosphate <-> Acetaldehyde + Glyceraldehyde3-phosphate  (cytosol)
   Genes: NGR_b12870
   KEGG R01066

8. Sedoheptulose-7-phosphate:D-glyceraldehyde-3-phosphate glycolaldehyde transferase, EC 2.2.1.1
   Glyceraldehyde3-phosphate + Sedoheptulose7-phosphate <-> ribose-5-phosphate + D-Xylulose5-phosphate  (cytosol)
   Genes: (NGR_c28060 and NGR_c06570) or NGR_a02450 or NGR_a02440
   KEGG R01641

9. ATP:D-ribose-5-phosphate diphosphotransferase, EC 2.7.6.1
   ATP + ribose-5-phosphate <-> AMP + H+ + PRPP  (cytosol)
   Genes: NGR_c22970
   KEGG R01049

10. D-Ribose 1,5-phosphomutase, EC 5.4.2.2, 5.4.2.7
   Ribose 1-phosphate <-> ribose-5-phosphate  (cytosol)
   Genes: NGR_c34600
   KEGG R01057

11. ATP:2-dehydro-3-deoxy-D-gluconate 6-phosphotransferase, EC 2.7.1.178, 2.7.1.45
   ATP + 2-keto-3-deoxygluconate <-> ADP + H+ + 2-Keto-3-deoxy-6-phosphogluconate  (cytosol)
   Genes: NGR_c23720
   KEGG R01541

12. 2-Deoxy-D-ribose 1-phosphate 1,5-phosphomutase, EC 5.4.2.7
   deoxyribose-1-phosphate <-> deoxyribose-5-phosphate  (cytosol)
   Genes: NGR_c34600
   KEGG R02749

13. Deoxyribokinase, EC 2.7.1.15
   ADP + H+ + deoxyribose-5-phosphate <-> ATP + Thyminose  (cytosol)
   Genes: NGR_b12900 and NGR_b19470 and NGR_c00540
   KEGG R02750

14. beta-D-Glucose-6-phosphate:NADP+ 1-oxoreductase, EC 1.1.1.49
   NADP + beta-D-Glucose 6-phosphate <-> NADPH + H+ + 6-phospho-D-glucono-1-5-lactone  (cytosol)
   Genes: NGR_c03190
   KEGG R02736

15. 6-Phospho-D-glucono-1,5-lactone lactonohydrolase, EC 3.1.1.31
   H2O + 6-phospho-D-glucono-1-5-lactone -> H+ + 6-Phospho-D-gluconate  (cytosol)
   Genes: NGR_c03180
   KEGG R02035

16. 6-Phospho-D-gluconate hydro-lyase(2-dehydro-3-deoxy-6-phospho-D-gluconate-forming), EC 4.2.1.12
   6-Phospho-D-gluconate -> H2O + 2-Keto-3-deoxy-6-phosphogluconate  (cytosol)
   Genes: NGR_c03170
   KEGG R02036

17. 6-Phospho-D-gluconate:NADP+ 2-oxidoreductase (decarboxylating), EC 1.1.1.351, 1.1.1.44
   NADP + 6-Phospho-D-gluconate -> NADPH + CO2 + D-Ribulose5-phosphate  (cytosol)
   Genes: NGR_c17890
   KEGG R01528

18. ATP:D-Gluconate 6-phosphotransferase, EC 2.7.1.12
   ATP + GLCN <-> ADP + H+ + 6-Phospho-D-gluconate  (cytosol)
   Genes: NGR_b22280
   KEGG R01737

19. D-Glucono-1,5-lactone lactonohydrolase, EC 3.1.1.17
   H2O + Gluconolactone -> H+ + GLCN  (cytosol)
   Genes: NGR_b22160 and NGR_b22240 and NGR_b04490
   KEGG R01519

20. D-Gluconate:(acceptor) 2-oxidoreductase, EC 1.1.99.3
   FAD + H+ + GLCN <-> 2-Dehydro-D-gluconate + FADH2  (cytosol)
   Genes: NGR_b01130 or NGR_b01120
   KEGG R01741

Genes: NGR_c29340, NGR_c17020, NGR_b17380, NGR_c06620, NGR_b12900, NGR_b19470, NGR_c00540, NGR_c03170, NGR_c23720, NGR_c15200, NGR_c03180, NGR_c31170, NGR_c34600, NGR_b12870, NGR_c22970, NGR_c17890, NGR_b01130, NGR_b01120, NGR_c05700, NGR_c28060, NGR_c06570, NGR_a02450, NGR_a02440, NGR_b22280, NGR_c03190, NGR_b22160, NGR_b22240, NGR_b04490

Subsystem: Pentose phosphate pathway